ModelinRefCondition_adn (SystemsBioinformatics/cbmpy): Histidine metabolism
Organism: an organism or community that the file does not name
10 reactions.
The model file names no subsystems; reactions are grouped by the subsystem or pathway that their identifiers have in BiGG, VMH, KEGG or MetaCyc, so a group may be only a fragment of its pathway.

reaction | equation | compartment | EC | gene rule | PMID
IMACTD: Imidazole acetaldeyde dehydrogenase | NAD+ + H2O + Imidazole-4-acetaldehyde => 2 H+ + NADH + Imidazole-4-acetate | cytosol | 1.2.1.3 | - | -
PRPPS: phosphoribosylpyrophosphate synthetase | ATP + alpha-D-Ribose 5-phosphate <=> H+ + AMP + 5-Phospho-alpha-D-ribose 1-diphosphate | cytosol | 2.7.6.1 | - | -
ATPPRT: ATP phosphoribosyltransferase | ATP + 5-Phospho-alpha-D-ribose 1-diphosphate => Diphosphate + 1-(5-Phosphoribosyl)-ATP | cytosol | 2.4.2.17 | - | -
PRATPP: phosphoribosyl-ATP pyrophosphatase | H2O + 1-(5-Phosphoribosyl)-ATP => H+ + Diphosphate + 1-(5-Phosphoribosyl)-AMP | cytosol | 3.6.1.31 | - | -
PRAMPC: phosphoribosyl-AMP cyclohydrolase | H2O + 1-(5-Phosphoribosyl)-AMP => 1-(5-Phosphoribosyl)-5-[(5-phosphoribosylamino)methylideneamino]imidazole-4-carboxamide | cytosol | 3.5.4.19 | - | -
IG3PS: Imidazole-glycerol-3-phosphate synthase | L-Glutamine + 5-[(5-phospho-1-deoxyribulos-1-ylamino)methylideneamino]-1-(5-phosphoribosyl)imidazole-4-carboxamide => H+ + L-Glutamate + 5-Amino-1-(5-Phospho-D-ribosyl)imidazole-4-carboxamide + D-erythro-1-(Imidazol-4-yl)glycerol 3-phosphate | cytosol | 2.4.2.-, 4.1.3.-, 4.3.2. | - | -
IGPDH: imidazoleglycerol-phosphate dehydratase | D-erythro-1-(Imidazol-4-yl)glycerol 3-phosphate => H2O + 3-(Imidazol-4-yl)-2-oxopropyl phosphate | cytosol | 4.2.1.19 | - | -
HSTPT: histidinol-phosphate transaminase | L-Glutamate + 3-(Imidazol-4-yl)-2-oxopropyl phosphate => 2-Oxoglutarate + L-Histidinol phosphate | cytosol | 2.6.1.9 | - | -
HISTP: histidinol-phosphatase | H2O + L-Histidinol phosphate => Phosphate + L-Histidinol | cytosol | 3.1.3.15 | - | -
HISTD: histidinol dehydrogenase | 2 NAD+ + H2O + L-Histidinol => 3 H+ + 2 NADH + L-Histidine | cytosol | 1.1.1.23 | - | -